Butanoate metabolism in Bacillus cereus HuA3 9
Subsystem of AGORA2 Bacillus cereus HuA3 9, a genome-scale metabolic model of Bacillus cereus HuA3 9, version 2.01. It holds 15 reactions and 26 genes.

1. 2-hydroxyglutarate dehydrogenase (2HYDOGDH), EC 1.1.99.2
   2-Oxoglutarate + H+ + NADH <-> 2-hydroxyglutarate + NAD+  (cytosol)
   Genes: WP_016094479.1

2. Acetyl-CoA:acetoacetyl-CoA transferase, reversible (ACACCTr), EC 2.8.3.8
   Acetoacetyl-CoA + Acetate <-> Acetoacetate + Acetyl-CoA  (cytosol)
   Genes: IGA_RS00400 and IGA_RS00395

3. (R)-3-Hydroxybutanoate:NAD+ oxidoreductase (BDH), EC 1.1.1.30
   (R)-3-hydroxybutyrate + NAD+ <-> Acetoacetate + H+ + NADH  (cytosol)
   Genes: IGA_RS20520 or WP_002190555.1

4. acetoin dehydrogenase complex (ACTNDH), EC 2.3.1.190
   (R)-Acetoin + CoA + NAD+ <-> Acetaldehyde + Acetyl-CoA + H+ + NADH  (cytosol)
   Genes: IGA_RS13695 and IGA_RS13685 and IGA_RS13690 and IGA_RS13680

5. Acetyl-CoA:butyrate-CoA transferase, reversible (BUTCTr), EC 2.8.3.8
   Acetate + Butanoyl-CoA <-> Acetyl-CoA + Butyrate  (cytosol)
   Genes: IGA_RS00395 and IGA_RS00400

6. Butyrate kinase, reversible (BUTKr), EC 2.7.2.7
   ATP + Butyrate <-> ADP + Butanoyl phosphate  (cytosol)
   Genes: IGA_RS19805 or WP_002088555.1

7. acetolactate decarboxylase (ACLDC), EC 4.1.1.5
   (S)-2-Acetolactate + H+ -> (R)-Acetoin + CO2  (cytosol)
   Genes: WP_002010862.1 or IGA_RS06835

8. R R butanediol dehydrogenase (BTDD_RR), EC 1.1.1.4
   R R 2 3 Butanediol + NAD+ <-> (R)-Acetoin + H+ + NADH  (cytosol)
   Genes: IGA_RS30710

9. Hydroxymethylglutaryl-CoA lyase (HMGL), EC 4.1.3.4
   Hydroxymethylglutaryl-CoA -> Acetoacetate + Acetyl-CoA  (cytosol)
   Genes: WP_002017011.1 or IGA_RS12205

10. acetoacetyl-CoA reductase reversible (PHPB2i)
   Acetoacetyl-CoA + H+ + NADPH -> (S)-3-hydroxybutanoyl-CoA(4-) + NADP+  (cytosol)
   Genes: (WP_002016322.1 or IGA_RS24270) or (IGA_RS24270 or WP_002016322.1)

11. (S,S)-Butane-2,3-diol:NAD+ oxidoreductase (SBTDOX), EC 1.1.1.76
   (S,S)-2,3-Butanediol + NAD+ <-> (S)-Acetoin + H+ + NADH  (cytosol)
   Genes: IGA_RS30710

12. succinate-semialdehyde dehydrogenase (NAD), reversible (SSALxr), EC 1.2.1.16, 1.2.1.24
   H2O + NAD+ + Succinic semialdehyde <-> 2 H+ + NADH + Succinate  (cytosol)
   Genes: WP_002065273.1

13. succinate-semialdehyde dehydrogenase (NADP), reversible (SSALyr), EC 1.2.1.16
   H2O + NADP+ + Succinic semialdehyde <-> 2 H+ + NADPH + Succinate  (cytosol)
   Genes: WP_016094115.1

14. acyl-CoA dehydrogenase (butanoyl-CoA) (ACOAD1), EC 1.3.8.1
   crotonoyl-CoA(4-) + H+ + NADH <-> Butanoyl-CoA + NAD+  (cytosol)
   Genes: IGA_RS24280 or IGA_RS15205 or IGA_RS00185 or IGA_RS24275 or IGA_RS25830

15. acyl-CoA dehydrogenase (butanoyl-CoA) (ACOAD1fi)
   Butanoyl-CoA + FAD -> crotonoyl-CoA(4-) + FADH2  (cytosol)
   Genes: IGA_RS12190

Genes: WP_016094479.1, IGA_RS00400, IGA_RS00395, WP_002010862.1, IGA_RS06835, IGA_RS24280, IGA_RS15205, IGA_RS00185, IGA_RS24275, IGA_RS25830, IGA_RS12190, IGA_RS13695, IGA_RS13685, IGA_RS13690, IGA_RS13680, IGA_RS20520, WP_002190555.1, IGA_RS30710, IGA_RS19805, WP_002088555.1, WP_002017011.1, IGA_RS12205, WP_002016322.1, IGA_RS24270, WP_002065273.1, WP_016094115.1